One subsystem of KBase model GCF_000147355.1, a genome-scale metabolic model of Sulfurimonas autotrophica DSM 16294: 6 reactions and 6 genes.
The model file names no subsystems; reactions are grouped by the subsystem or pathway that their identifiers have in BiGG, VMH, KEGG or MetaCyc, so a group may be only a fragment of its pathway.

1. pyridoxine 5'-phosphate synthase, EC 2.6.99.2
   1-deoxy-D-xylulose5-phosphate + 3-Amino-2-oxopropyl phosphate => 2 H2O + Phosphate + H+ + Pyridoxine phosphate  (cytosol)
   Genes: SAUT_RS04935
   KEGG R05838

2. D-erythrose 4-phosphate:NAD+ oxidoreductase, EC 1.2.1.72
   H2O + NAD + D-Erythrose4-phosphate => NADH + 2 H+ + 4-Phosphoerythronate  (cytosol)
   Genes: SAUT_RS02660 and SAUT_RS02350
   KEGG R01825

3. NAD-dependent threonine 4-phosphate dehydrogenase, EC 1.1.1.262
   NAD + 4-(Phosphonooxy)-threonine <=> NADH + H+ + 2-Amino-3-oxo-4-phosphonooxybutyrate  (cytosol)
   Genes: SAUT_RS04930
   KEGG R05681

4. O-Phospho-4-hydroxy-L-threonine phospho-lyase (adding water), EC 4.2.3.1
   H2O + 4-(Phosphonooxy)-threonine => Phosphate + 4-Hydroxy-L-threonine  (cytosol)
   Genes: SAUT_RS04170
   KEGG R05086

5. O-Phospho-4-hydroxy-L-threonine:2-oxoglutarate aminotransferase, EC 2.6.1.52
   2-Oxoglutarate + 4-(Phosphonooxy)-threonine <=> L-Glutamate + 2-Oxo-3-hydroxy-4-phosphobutanoate  (cytosol)
   Genes: SAUT_RS09985
   KEGG R05085

6. Pyridoxal 5-phosphate synthase
   L-Glutamine + Glyceraldehyde3-phosphate + D-Ribulose5-phosphate => 3 H2O + Phosphate + Pyridoxal phosphate + L-Glutamate + H+  (cytosol)

Genes: SAUT_RS04935, SAUT_RS02660, SAUT_RS02350, SAUT_RS04930, SAUT_RS04170, SAUT_RS09985

Subsystem: Vitamin B6 metabolism